KBase model GCF_000008925.1: Peptidoglycan biosynthesis
Organism: Ligilactobacillus salivarius UCC118
7 reactions and 3 genes.
The model file names no subsystems; reactions are grouped by the subsystem or pathway that their identifiers have in BiGG, VMH, KEGG or MetaCyc, so a group may be only a fragment of its pathway.

1. Undecaprenyl-diphosphate phosphohydrolase, EC 3.6.1.27
   H2O + Bactoprenyl diphosphate => Phosphate + 2 H+ + Undecaprenylphosphate  (cytosol)
   KEGG R05627

2. UDPMurAc(oyl-L-Ala-D-gamma-Glu-L-Lys-D-Ala-D-Ala):undecaprenyl-phosphate phospho-N-acetylmuramoyl-pentapeptide-transferase, EC 2.7.8.13
   Undecaprenylphosphate + UDPMurAc(oyl-L-Ala-D-gamma-Glu-L-Lys-D-Ala-D-Ala) <=> UMP + MurAc(oyl-L-Ala-D-gamma-Glu-L-Lys-D-Ala-D-Ala)-diphospho- undecaprenol  (cytosol)
   Genes: LSL_1052
   KEGG R05629

3. UDP-N-acetylmuramoyl-L-alanyl-gamma-D-glutamyl-meso-2,6-diaminopimeloyl-D-alanyl-D-alanine:undecaprenyl-phosphate phospho-N-acetylmuramoyl-pentapeptide-transferase, EC 2.7.8.13
   Undecaprenylphosphate + UDP-N-acetylmuramoyl-L-alanyl-D-glutamyl-6-carboxy-L-lysyl-D-alanyl- D-alanine <=> UMP + Undecaprenyl-diphospho-N-acetylmuramoyl-L-alanyl-D-glutamyl-meso-2-6-diaminopimeloyl-D-alanyl-D-alanine  (cytosol)
   Genes: LSL_1052
   KEGG R05630

4. UDP-N-acetyl-D-glucosamine:undecaprenyl-diphospho-N-acetylmuramoyl-L-alanyl-gamma-D-glutamyl-meso-2,6-diaminopimeloyl-D-alanyl-D-alanine 4-beta-N-acetylglucosaminlytransferase, EC 2.4.1.227
   UDP-N-acetylglucosamine + Undecaprenyl-diphospho-N-acetylmuramoyl-L-alanyl-D-glutamyl-meso-2-6-diaminopimeloyl-D-alanyl-D-alanine <=> UDP + Undecaprenyl-diphospho-N-acetylmuramoyl--N-acetylglucosamine-L-ala-D-glu-meso-2-6-diaminopimeloyl-D-ala-D-ala  (cytosol)
   Genes: LSL_1050
   KEGG R05032

5. Undecaprenyl-diphospho-N-acetylmuramoyl-(N-acetylglucosamine)-, EC 6.3.1.2
   ATP + NH3 + Undecaprenyl-diphospho-N-acetylmuramoyl--N-acetylglucosamine-L-ala-D-glu-meso-2-6-diaminopimeloyl-D-ala-D-ala => ADP + Phosphate + H+ + Undecaprenyl-diphospho-N-acetylmuramoyl-(N-acetylglucosamine)-L-alanyl-D-glutaminyl-meso-2,6-diaminopimeloyl-D-alanyl-D-alanine  (cytosol)
   Genes: LSL_0558

6. UDP-N-acetyl-D-glucosamine:N-acetyl-alpha-D-muramyl(oyl-L-Ala-gamma-D-Glu-L-Lys-D-Ala-D-Ala)-diphosphoundecaprenol 4-beta-N-acetylglucosaminlytransferase, EC 2.4.1.227
   UDP-N-acetylglucosamine + MurAc(oyl-L-Ala-D-gamma-Glu-L-Lys-D-Ala-D-Ala)-diphospho- undecaprenol <=> UDP + Undecaprenyl-diphospho-N-acetylmuramoyl-(N-acetylglucosamine)-L-alanyl-gamma-D-glutamyl-L-lysyl-D-alanyl-D-alanine  (cytosol)
   Genes: LSL_1050
   KEGG R05662

7. Undecaprenyl-diphospho-N-acetylmuramoyl-(N-acetylglucosamine)-L-alanyl-gamma-D-glutamyl-L-lysyl-D-alanyl-D-alanine:ammonia ligase (ADP-forming), EC 6.3.5.-
   ATP + NH3 + Undecaprenyl-diphospho-N-acetylmuramoyl-(N-acetylglucosamine)-L-alanyl-gamma-D-glutamyl-L-lysyl-D-alanyl-D-alanine => ADP + Phosphate + H+ + Undecaprenyl-diphospho-N-acetylmuramoyl-(N-acetylglucosamine)-L-alanyl-D-isoglutaminyl-L-lysyl-D-alanyl-D-alanine  (cytosol)
   Genes: LSL_0558
   KEGG R05030

Genes: LSL_1050, LSL_1052, LSL_0558